# Cardiolipin Biosynthesis CL(18:2(9Z,12Z)/22:5(4Z,7Z,10Z,13Z,16Z)/22:6(4Z,7Z,10Z,13Z,16Z,19Z)/22:5(7Z,10Z,13Z,16Z,19Z)) (SMP0029507, PW030384)

Organism: Homo sapiens
Category: Metabolic

## Summary
Cardiolipin (CL) is an important component of the inner mitochondrial membrane where it constitutes about 20% of the total lipid composition. It is essential for the optimal function of numerous enzymes that are involved in mitochondrial energy metabolism. (Wikipedia) Cardiolipin biosynthesis occurs mainly in the mitochondria, but there also exists an alternative synthesis route for CDP-diacylglycerol that takes place in the endoplasmic reticulum. This second route may supplement this pathway. All membrane-localized enzymes are coloured dark green in the image. First, dihydroxyacetone phosphate (or glycerone phosphate) from glycolysis is used by the cytosolic enzyme glycerol-3-phosphate dehydrogenase [NAD(+)] to synthesize sn-glycerol 3-phosphate. Second, the mitochondrial outer membrane enzyme glycerol-3-phosphate acyltransferase esterifies an acyl-group to the sn-1 position of sn-glycerol 3-phosphate to form 1-acyl-sn-glycerol 3-phosphate (lysophosphatidic acid or LPA). Third, the enzyme 1-acyl-sn-glycerol-3-phosphate acyltransferase converts LPA into phosphatidic acid (PA or 1,2-diacyl-sn-glycerol 3-phosphate) by esterifying an acyl-group to the sn-2 position of the glycerol backbone. PA is then transferred to the inner mitochondrial membrane to continue cardiolipin synthesis. Fourth, magnesium-dependent phosphatidate cytidylyltransferase catalyzes the conversion of PA into CDP-diacylglycerol. Fifth, CDP-diacylglycerol--glycerol-3-phosphate 3-phosphatidyltransferase synthesizes phosphatidylglycerophosphate (PGP). Sixth, phosphatidylglycerophosphatase and protein-tyrosine phosphatase dephosphorylates PGP to form phosphatidylglycerol (PG). Last, cardiolipin synthase catalyzes the synthesis of cardiolipin by transferring a phosphatidyl group from a second CDP-diacylglycerol to PG. It requires a divalent metal cation cofactor.

## Proteins
Phosphatidate cytidylyltransferase 2 (CDS2, O95674); Cardiolipin synthase (CRLS1, Q9UJA2); CDP-diacylglycerol--glycerol-3-phosphate 3-phosphatidyltransferase, mitochondrial (PGS1, Q32NB8); Glycerol-3-phosphate acyltransferase 1, mitochondrial (GPAM, Q9HCL2); Glycerol-3-phosphate dehydrogenase [NAD(+)], cytoplasmic (GPD1, P21695); Phosphatidylglycerophosphatase and protein-tyrosine phosphatase 1 (PTPMT1, Q8WUK0); 1-acyl-sn-glycerol-3-phosphate acyltransferase epsilon (AGPAT5, Q9NUQ2)

## Metabolites
CDP-DG(18:2(9Z,12Z)/22:5(4Z,7Z,10Z,13Z,16Z)); CDP-DG(22:6(4Z,7Z,10Z,13Z,16Z,19Z)/22:5(7Z,10Z,13Z,16Z,19Z)); CL(18:2(9Z,12Z)/22:5(4Z,7Z,10Z,13Z,16Z)/22:6(4Z,7Z,10Z,13Z,16Z,19Z)/22:5(7Z,10Z,13Z,16Z,19Z)); Coenzyme A; Cytidine monophosphate; Cytidine triphosphate; Dihydroxyacetone phosphate; Glycerol 3-phosphate; Hydrogen Ion; LPA(18:2(9Z,12Z)/0:0); Linoleoyl-CoA; NAD; NADH; Osbondoyl-CoA; PA(18:2(9Z,12Z)/22:5(4Z,7Z,10Z,13Z,16Z)); PG(18:2(9Z,12Z)/22:5(4Z,7Z,10Z,13Z,16Z)); PGP(18:2(9Z,12Z)/22:5(4Z,7Z,10Z,13Z,16Z)); Phosphate; Pyrophosphate; Water

## Steps
1. NADH + Dihydroxyacetone phosphate + Hydrogen Ion => NAD + Glycerol 3-phosphate; catalyst: Glycerol-3-phosphate dehydrogenase [NAD(+)], cytoplasmic (GPD1)
2. Linoleoyl-CoA + Glycerol 3-phosphate => Coenzyme A + LPA(18:2(9Z,12Z)/0:0); catalyst: Glycerol-3-phosphate acyltransferase 1, mitochondrial (GPAM)
3. Osbondoyl-CoA + LPA(18:2(9Z,12Z)/0:0) => Coenzyme A + PA(18:2(9Z,12Z)/22:5(4Z,7Z,10Z,13Z,16Z)); catalyst: 1-acyl-sn-glycerol-3-phosphate acyltransferase epsilon (AGPAT5)
4. PA(18:2(9Z,12Z)/22:5(4Z,7Z,10Z,13Z,16Z)) + Cytidine triphosphate => CDP-DG(18:2(9Z,12Z)/22:5(4Z,7Z,10Z,13Z,16Z)) + Pyrophosphate; catalyst: Phosphatidate cytidylyltransferase 2 (CDS2); EC 2.7.7.41
5. CDP-DG(18:2(9Z,12Z)/22:5(4Z,7Z,10Z,13Z,16Z)) + Glycerol 3-phosphate => Cytidine monophosphate + PGP(18:2(9Z,12Z)/22:5(4Z,7Z,10Z,13Z,16Z)); catalyst: CDP-diacylglycerol--glycerol-3-phosphate 3-phosphatidyltransferase, mitochondrial (PGS1); EC 2.7.8.5
6. Water + PGP(18:2(9Z,12Z)/22:5(4Z,7Z,10Z,13Z,16Z)) => PG(18:2(9Z,12Z)/22:5(4Z,7Z,10Z,13Z,16Z)) + Phosphate; catalyst: Phosphatidylglycerophosphatase and protein-tyrosine phosphatase 1 (PTPMT1)
7. PG(18:2(9Z,12Z)/22:5(4Z,7Z,10Z,13Z,16Z)) + CDP-DG(22:6(4Z,7Z,10Z,13Z,16Z,19Z)/22:5(7Z,10Z,13Z,16Z,19Z)) => Cytidine monophosphate + CL(18:2(9Z,12Z)/22:5(4Z,7Z,10Z,13Z,16Z)/22:6(4Z,7Z,10Z,13Z,16Z,19Z)/22:5(7Z,10Z,13Z,16Z,19Z)); catalyst: Cardiolipin synthase (CRLS1)

## Linked pathways
Glycolysis via Dihydroxyacetone phosphate

## References
PMID 16678169, PMID 21173190, PMID 22409430, PMID 18238778, PMID 16460752, PMID 24549054, PMID 7772607, PMID 14702039, PMID 17974005